One subsystem of AGORA2 Escherichia coli KTE236, a genome-scale metabolic model of Escherichia coli KTE236, version 2.01: 9 reactions and 11 genes.

1. Ferrochelatase, Cytosol
   Fe2+ + Protoporphyrin => 2 H+ + Protoheme  (cytosol)
   Genes: A197_RS18655

2. Heme O synthase, EC 2.5.1.-
   Farnesyl diphosphate + H2O + Protoheme => Heme O + Diphosphate  (cytosol)
   Genes: A197_RS18890

3. glutamate-1-semialdehyde aminotransferase, EC 5.4.3.8
   L-Glutamate 1-semialdehyde <=> 5-Amino-4-oxopentanoate  (cytosol)
   Genes: A197_RS20270

4. Porphobilinogen Synthase, EC 4.2.1.24
   2 5-Amino-4-oxopentanoate => 2 H2O + H+ + Porphobilinogen  (cytosol)
   Genes: A197_RS19170

5. Hydroxymethylbilane Synthase, EC 2.5.1.61, 4.3.1.8
   H2O + 4 Porphobilinogen => Hydroxymethylbilane + 4 Ammonium  (cytosol)
   Genes: A197_RS00245

6. Uroporphyrinogen-Iii Synthase, EC 4.2.1.75
   Hydroxymethylbilane => H2O + Uroporphyrinogen III  (cytosol)
   Genes: (WP_001551970.1 or A197_RS00250) or (A197_RS19325 or WP_001550689.1)

7. Uroporphyrinogen Decarboxylase (Uroporphyrinogen Iii), EC 4.1.1.37
   4 H+ + Uroporphyrinogen III => 4 CO2 + Coproporphyrinogen III  (cytosol)
   Genes: A197_RS23235

8. Coproporphyrinogen Oxidase (O2 Required), EC 1.3.3.3
   Coproporphyrinogen III + 2 H+ + O2 => 2 CO2 + 2 H2O + Protoporphyrinogen IX  (cytosol)
   Genes: A197_RS08050

9. uroporphyrinogen decarboxylase (uroporphyrinogen I), EC 4.1.1.37
   UroporphyrinogenI + 4 H+ => 4 CO2 + Coproporphyrinogen I  (cytosol)
   Genes: A197_RS23235

Genes: A197_RS08050, A197_RS18655, A197_RS20270, A197_RS18890, A197_RS00245, A197_RS19170, WP_001551970.1, A197_RS00250, A197_RS19325, WP_001550689.1, A197_RS23235

Subsystem: Heme synthesis